Magnetospirillum_magneticum_AMB-1_SEED_model (yw595/SEED): Branched-Chain Amino Acid Biosynthesis
Organism: Paramagnetospirillum magneticum
12 reactions and 11 genes.

1. 3-Isopropylmalate:NAD+ oxidoreductase, EC 1.1.1.85
   NAD + 3-Isopropylmalate ⇌ NADH + H+ + 2-isopropyl-3-oxosuccinate  (cytosol)
   Genes: peg.3649

2. (R)-2,3-Dihydroxy-3-methylpentanoate:NADP+ oxidoreductase, EC 1.1.1.86
   NADP + 2,3-Dihydroxy-3-methylvalerate ⇌ NADPH + H+ + (R)-3-Hydroxy-3-methyl-2-oxopentanoate  (cytosol)
   Genes: peg.3155

3. (S)-2-Aceto-2-hydroxybutanoate:NADP+ oxidoreductase (isomerizing), EC 1.1.1.86
   2-Aceto-2-hydroxybutanoate ⇌ (R)-3-Hydroxy-3-methyl-2-oxopentanoate  (cytosol)
   Genes: peg.3155

4. 2-Acetolactate methylmutase, EC 5.4.99.3
   ALCTT ⇌ 2-Oxo-3-hydroxyisovalerate  (cytosol)
   Genes: peg.3155

5. (R)-2,3-Dihydroxy-3-methylbutanoate:NADP+ oxidoreductase, EC 1.1.1.86
   NADP + 2,3-Dihydroxy-isovalerate ⇌ NADPH + H+ + 2-Oxo-3-hydroxyisovalerate  (cytosol)
   Genes: peg.3155

6. 3-Isopropylmalate hydro-lyase, EC 4.2.1.33
   3-Isopropylmalate ⇌ H2O + 2-Isopropylmaleate  (cytosol)
   Genes: peg.3647 and peg.3648

7. 2-Isopropylmalate hydro-lyase, EC 4.2.1.33
   2-Isopropylmalate ⇌ H2O + 2-Isopropylmaleate  (cytosol)
   Genes: peg.3647 and peg.3648

8. 2,3-Dihydroxy-3-methylbutanoate hydro-lyase, EC 4.2.1.9
   2,3-Dihydroxy-isovalerate → H2O + 3-Methyl-2-oxobutanoate  (cytosol)
   Genes: peg.2239

9. 3-Carboxy-3-hydroxy-4-methylpentanoate 3-methyl-2-oxobutanoate-lyase, EC 4.1.3.12
   H2O + Acetyl-CoA + 3-Methyl-2-oxobutanoate → CoA + H+ + 2-Isopropylmalate  (cytosol)
   Genes: (peg.1391) or (peg.1861) or (peg.3115) or (peg.3158)

10. (R)-2,3-Dihydroxy-3-methylpentanoate hydro-lyase, EC 4.2.1.9
   2,3-Dihydroxy-3-methylvalerate → H2O + 3MOP  (cytosol)
   Genes: peg.2239

11. 2-Acetolactate pyruvate-lyase (carboxylating), EC 2.2.1.6
   TPP + ALCTT ⇌ Pyruvate + 2-Hydroxyethyl-ThPP  (cytosol)
   Genes: peg.3153 and peg.3154

12. (S)-2-Aceto-2-hydroxybutanoate pyruvate-lyase (carboxylating), EC 2.2.1.6
   2-Oxobutyrate + 2-Hydroxyethyl-ThPP ⇌ TPP + 2-Aceto-2-hydroxybutanoate  (cytosol)
   Genes: peg.3153 and peg.3154